One subsystem of Lactobacillus acidophilus CFH (Tjmoutinho/Lactobacillus), a genome-scale metabolic model of Lactobacillus acidophilus CFH: 9 reactions and 6 genes.
The model file names no subsystems; reactions are grouped by the subsystem or pathway that their identifiers have in BiGG, VMH, KEGG or MetaCyc, so a group may be only a fragment of its pathway.

- ATP + Mevalonic acid ⇌ ADP + H+ + 5-phosphomevalonate in the cytosol. ATP:(R)-mevalonate 5-phosphotransferase (EC 2.7.1.36), encoded by 1421011_._3_._peg_._308.
- ATP + H+ + 5-phosphomevalonate ⇌ ADP + 5-diphosphomevalonate in the cytosol. ATP:(R)-5-phosphomevalonate phosphotransferase (EC 2.7.4.2), encoded by 1421011_._3_._peg_._506.
- ATP + 5-diphosphomevalonate → ADP + Phosphate + CO2 + Isopentenyldiphosphate in the cytosol. ATP:(R)-5-diphosphomevalonate carboxy-lyase (adding ATP; isopentenyl-diphosphate-forming) (EC 4.1.1.33), encoded by 1421011_._3_._peg_._1049.
- Isopentenyldiphosphate ⇌ DMAPP in the cytosol. Isopentenyl-diphosphate delta3-delta2-isomerase (EC 5.3.3.2), encoded by 1421011_._3_._peg_._505.
- Isopentenyldiphosphate + DMAPP → PPi + H+ + Geranyldiphosphate in the cytosol. Dimethylallyl-diphosphate:isopentenyl-diphosphate (EC 2.5.1.1), encoded by 1421011_._3_._peg_._130.
- Isopentenyldiphosphate + Geranyldiphosphate → PPi + H+ + Farnesyldiphosphate in the cytosol. Geranyl-diphosphate:isopentenyl-diphosphate geranyltrans-transferase (EC 2.5.1.10), encoded by 1421011_._3_._peg_._130 or 1421011_._3_._peg_._130.
- 8 Isopentenyldiphosphate + Farnesyldiphosphate → 8 PPi + 8 H+ + Bactoprenyl diphosphate in the cytosol. Undecaprenyl diphosphate synthase (EC 2.5.1.31), no gene assigned.
- 3 Isopentenyldiphosphate + Farnesyldiphosphate → 3 PPi + 3 H+ + all-trans-Hexaprenyl diphosphate in the cytosol. (2E,6E)-farnesyl-diphosphate:isopentenyl-diphosphate farnesyltranstransferase (adding 3 isopentenyl units) (EC 2.5.1.83), no gene assigned.
- 2 NAD + CoA + Mevalonic acid ⇌ 2 NADH + 2 H+ + HMG-CoA in the cytosol. (R)-Mevalonate:NAD+ oxidoreductase (CoA-acetylating) (EC 1.1.1.88), encoded by 1421011_._3_._peg_._745.

Subsystem: Terpenoid backbone biosynthesis